SRR9205822.asm1 (Gibbons-Lab/2021_microbiome_course_data): Membrane bioenergetics
Organism: an organism or community that the file does not name
3 reactions and 4 genes.
The model file names no subsystems; reactions are grouped by the subsystem or pathway that their identifiers have in BiGG, VMH, KEGG or MetaCyc, so a group may be only a fragment of its pathway.

1. Menaquinol oxidase  71 protons
   2 H+ [cytosol] + Menaquinol 7 [cytosol] + 0.5 O2 [cytosol] -> H2O [cytosol] + 2 H+ [extracellular space] + Menaquinone 7 [cytosol]
   Genes: k141_46_13 or (k141_46_13 and k141_59_73)

2. NADH dehydrogenase  Menaquinone 7  no proton
   H+ + Menaquinone 7 + NADH -> Menaquinol 7 + NAD+  (cytosol)
   Genes: k141_71_172

3. Nitrate reductase
   2 H+ [cytosol] + Menaquinol 7 [cytosol] + Nitrate [cytosol] -> H2O [cytosol] + 2 H+ [extracellular space] + Menaquinone 7 [cytosol] + Nitrite [cytosol]
   Genes: k141_95_202

Genes: k141_46_13, k141_59_73, k141_71_172, k141_95_202